One subsystem of blankName (saracardoso/Metabolic_Models), a genome-scale metabolic model of Homo sapiens: 4034 reactions and 586 genes (part 16 of 20).

reaction | equation | compartment | EC | gene rule | PMID
Transport of TrpProVal, Extracellular | H+ [extracellular] + Tryptophanyl-Prolyl-Valine [extracellular] -> H+ [cytosol] + Tryptophanyl-Prolyl-Valine [cytosol] | several | - | SLC15A1 or SLC15A2 | - Closed in the default model.
Transport of TrpSertyr, Extracellular | H+ [extracellular] + Tryptophanyl-Seryl-Tyrosine [extracellular] -> H+ [cytosol] + Tryptophanyl-Seryl-Tyrosine [cytosol] | several | - | SLC15A1 or SLC15A2 | - Closed in the default model.
Transport of TrpThrGlu, Extracellular | H+ [extracellular] + Tryptophanyl-Threonyl-Glutamate [extracellular] -> H+ [cytosol] + Tryptophanyl-Threonyl-Glutamate [cytosol] | several | - | SLC15A1 or SLC15A2 | - Closed in the default model.
Transport of TrpThrIle, Extracellular | H+ [extracellular] + Tryptophanyl-Threonyl-Isoleucine [extracellular] -> H+ [cytosol] + Tryptophanyl-Threonyl-Isoleucine [cytosol] | several | - | SLC15A1 or SLC15A2 | - Closed in the default model.
Transport of TrpThrtyr, Extracellular | H+ [extracellular] + Tryptophanyl-Threonyl-Tyrosine [extracellular] -> H+ [cytosol] + Tryptophanyl-Threonyl-Tyrosine [cytosol] | several | - | SLC15A1 or SLC15A2 | - Closed in the default model.
Transport of TrptyrGln, Extracellular | H+ [extracellular] + Tryptophanyl-Tyrosyl-Glutamine [extracellular] -> H+ [cytosol] + Tryptophanyl-Tyrosyl-Glutamine [cytosol] | several | - | SLC15A1 or SLC15A2 | - Closed in the default model.
Transport of Trptyrtyr, Extracellular | H+ [extracellular] + Tryptophanyl-Tyrosyl-Tyrosine [extracellular] -> H+ [cytosol] + Tryptophanyl-Tyrosyl-Tyrosine [cytosol] | several | - | SLC15A1 or SLC15A2 | - Closed in the default model.
Transport of TrpValAsp, Extracellular | H+ [extracellular] + Tryptophanyl-Valyl-Aspartate [extracellular] -> H+ [cytosol] + Tryptophanyl-Valyl-Aspartate [cytosol] | several | - | SLC15A1 or SLC15A2 | - Closed in the default model.
Transport of TyrAla, Extracellular | H+ [extracellular] + Tyrosyl-Alanine [extracellular] -> H+ [cytosol] + Tyrosyl-Alanine [cytosol] | several | - | SLC15A1 or SLC15A2 | - Closed in the default model.
Transport of TyrAlaPhe, Extracellular | H+ [extracellular] + Tyrosyl-Alaninyl-Phenylalanine [extracellular] -> H+ [cytosol] + Tyrosyl-Alaninyl-Phenylalanine [cytosol] | several | - | SLC15A1 or SLC15A2 | - Closed in the default model.
Transport of TyrArgGlu, Extracellular | H+ [extracellular] + Tyrosyl-Arginyl-Glutamate [extracellular] -> H+ [cytosol] + Tyrosyl-Arginyl-Glutamate [cytosol] | several | - | SLC15A1 or SLC15A2 | - Closed in the default model.
Transport of TyrArgSer, Extracellular | H+ [extracellular] + Tyrosyl-Arginyl-Serine [extracellular] -> H+ [cytosol] + Tyrosyl-Arginyl-Serine [cytosol] | several | - | SLC15A1 or SLC15A2 | - Closed in the default model.
Transport of TyrAspArg, Extracellular | H+ [extracellular] + Tyrosyl-Aspartyl-Arginine [extracellular] -> H+ [cytosol] + Tyrosyl-Aspartyl-Arginine [cytosol] | several | - | SLC15A1 or SLC15A2 | - Closed in the default model.
Transport of TyrCysGly, Extracellular | H+ [extracellular] + Tyrosyl-Cysteinyl-Glycine [extracellular] -> H+ [cytosol] + Tyrosyl-Cysteinyl-Glycine [cytosol] | several | - | SLC15A1 or SLC15A2 | - Closed in the default model.
Transport of TyrCysThr, Extracellular | H+ [extracellular] + Tyrosyl-Cysteinyl-Threonine [extracellular] -> H+ [cytosol] + Tyrosyl-Cysteinyl-Threonine [cytosol] | several | - | SLC15A1 or SLC15A2 | - Closed in the default model.
Transport of TyrGlu, Extracellular | H+ [extracellular] + Tyrosyl-Glutamate [extracellular] -> H+ [cytosol] + Tyrosyl-Glutamate [cytosol] | several | - | SLC15A1 or SLC15A2 | - Closed in the default model.
Transport of TyrLeuArg, Extracellular | H+ [extracellular] + Tyrosyl-Leucyl-Arginine [extracellular] -> H+ [cytosol] + Tyrosyl-Leucyl-Arginine [cytosol] | several | - | SLC15A1 or SLC15A2 | - Closed in the default model.
Transport of TyrPhetyr, Extracellular | H+ [extracellular] + Tyrosyl-Phenylalanyl-Tyrosine [extracellular] -> H+ [cytosol] + Tyrosyl-Phenylalanyl-Tyrosine [cytosol] | several | - | SLC15A1 or SLC15A2 | - Closed in the default model.
Transport of TyrThr, Extracellular | H+ [extracellular] + Tyrosyl-Threonine [extracellular] -> H+ [cytosol] + Tyrosyl-Threonine [cytosol] | several | - | SLC15A1 or SLC15A2 | - Closed in the default model.
Transport of TyrTrpPhe, Extracellular | H+ [extracellular] + Tyrosyl-Tryptophanyl-Phenylalanine [extracellular] -> H+ [cytosol] + Tyrosyl-Tryptophanyl-Phenylalanine [cytosol] | several | - | SLC15A1 or SLC15A2 | - Closed in the default model.
Transport of Tyrtyr, Extracellular | H+ [extracellular] + Tyrosyl-Tyrosine [extracellular] -> H+ [cytosol] + Tyrosyl-Tyrosine [cytosol] | several | - | SLC15A1 or SLC15A2 | - Closed in the default model.
Transport of TyrValMet, Extracellular | H+ [extracellular] + Tyrosyl-Valyl-Methionine [extracellular] -> H+ [cytosol] + Tyrosyl-Valyl-Methionine [cytosol] | several | - | SLC15A1 or SLC15A2 | - Closed in the default model.
Transport of ValArgGly, Extracellular | H+ [extracellular] + Valyl-Arginyl-Glycine [extracellular] -> H+ [cytosol] + Valyl-Arginyl-Glycine [cytosol] | several | - | SLC15A1 or SLC15A2 | - Closed in the default model.
Transport of ValHisAsn, Extracellular | H+ [extracellular] + Valyl-Histidyl-Asparagine [extracellular] -> H+ [cytosol] + Valyl-Histidyl-Asparagine [cytosol] | several | - | SLC15A1 or SLC15A2 | - Closed in the default model.
Transport of ValLeuPhe, Extracellular | H+ [extracellular] + Valyl-Leucyl-Phenylalanine [extracellular] -> H+ [cytosol] + Valyl-Leucyl-Phenylalanine [cytosol] | several | - | SLC15A1 or SLC15A2 | - Closed in the default model.
Transport of ValLystyr, Extracellular | H+ [extracellular] + Valyl-Lysyl-Tyrosine [extracellular] -> H+ [cytosol] + Valyl-Lysyl-Tyrosine [cytosol] | several | - | SLC15A1 or SLC15A2 | - Closed in the default model.
Transport of ValPheArg, Extracellular | H+ [extracellular] + Valyl-Phenylalanyl-Arginine [extracellular] -> H+ [cytosol] + Valyl-Phenylalanyl-Arginine [cytosol] | several | - | SLC15A1 or SLC15A2 | - Closed in the default model.
Transport of ValProTrp, Extracellular | H+ [extracellular] + Valyl-Prolyl-Tryptophan [extracellular] -> H+ [cytosol] + Valyl-Prolyl-Tryptophan [cytosol] | several | - | SLC15A1 or SLC15A2 | - Closed in the default model.
Transport of ValSerArg, Extracellular | H+ [extracellular] + Valyl-Seryl-Arginine [extracellular] -> H+ [cytosol] + Valyl-Seryl-Arginine [cytosol] | several | - | SLC15A1 or SLC15A2 | - Closed in the default model.
Transport of ValTrpPhe, Extracellular | H+ [extracellular] + Valyl-Tryptophanyl-Phenylalanine [extracellular] -> H+ [cytosol] + Valyl-Tryptophanyl-Phenylalanine [cytosol] | several | - | SLC15A1 or SLC15A2 | - Closed in the default model.
Transport of ValTrpVal, Extracellular | H+ [extracellular] + Valyl-Tryptophanyl-Valine [extracellular] -> H+ [cytosol] + Valyl-Tryptophanyl-Valine [cytosol] | several | - | SLC15A1 or SLC15A2 | - Closed in the default model.
Transport of ValVal, Extracellular | H+ [extracellular] + Valyl-Valine [extracellular] -> H+ [cytosol] + Valyl-Valine [cytosol] | several | - | SLC15A1 or SLC15A2 | - Closed in the default model.
Transport of TrpGlyAsp, Extracellular | H+ [extracellular] + Tryptophanyl-Glycyl-Aspartate [extracellular] -> H+ [cytosol] + Tryptophanyl-Glycyl-Aspartate [cytosol] | several | - | SLC15A1 or SLC15A2 | - Closed in the default model.
Transport of 1-Gamma-Linolenoyl-Cholesterol, Cholesterol-Ester (18:3, Delta 6, 9, 12) | 1-Gamma-Linolenoyl-Cholesterol, Cholesterol-Ester (18:3, Delta 6, 9, 12) [extracellular] <-> 1-Gamma-Linolenoyl-Cholesterol, Cholesterol-Ester (18:3, Delta 6, 9, 12) [cytosol] | several | - | - | -
Intracellular Transport of 1-Gamma-Linolenoyl-Cholesterol, Cholesterol-Ester (18:3, Delta 6, 9, 12) | 1-Gamma-Linolenoyl-Cholesterol, Cholesterol-Ester (18:3, Delta 6, 9, 12) [cytosol] <-> 1-Gamma-Linolenoyl-Cholesterol, Cholesterol-Ester (18:3, Delta 6, 9, 12) [lysosome] | several | - | - | -
Transport of 1-Gamma-Linolenoyl-Cholesterol, Cholesterol-Ester (18:2, Delta 9, 12) | 1-Linoleoyl-Cholesterol, Cholesterol-Ester (18:2, Delta 9, 12) [extracellular] <-> 1-Linoleoyl-Cholesterol, Cholesterol-Ester (18:2, Delta 9, 12) [cytosol] | several | - | - | -
Intracellular Transport of 1-Linoleoyl-Cholesterol, Cholesterol-Ester (18:2, Delta 9, 12) | 1-Linoleoyl-Cholesterol, Cholesterol-Ester (18:2, Delta 9, 12) [cytosol] <-> 1-Linoleoyl-Cholesterol, Cholesterol-Ester (18:2, Delta 9, 12) [lysosome] | several | - | - | -
Transport of 1-Vaccenoyl-Cholesterol, Cholesterol-Ester (18:1, Delta 11) | 1-Vaccenoyl-Cholesterol, Cholesterol-Ester (18:1, Delta 11) [extracellular] <-> 1-Vaccenoyl-Cholesterol, Cholesterol-Ester (18:1, Delta 11) [cytosol] | several | - | - | -
Intracellular Transport of 1-Vaccenoyl-Cholesterol, Cholesterol-Ester (18:1, Delta 11) | 1-Vaccenoyl-Cholesterol, Cholesterol-Ester (18:1, Delta 11) [cytosol] <-> 1-Vaccenoyl-Cholesterol, Cholesterol-Ester (18:1, Delta 11) [lysosome] | several | - | - | -
Transport of 1-Timnodnoyl-Cholesterol, Cholesterol-Ester (20:5, Delta 5, 8, 11, 14, 17) | 1-Timnodnoyl-Cholesterol, Cholesterol-Ester (20:5, Delta 5,8,11,14,17) [extracellular] <-> 1-Timnodnoyl-Cholesterol, Cholesterol-Ester (20:5, Delta 5,8,11,14,17) [cytosol] | several | - | - | -
Intracellular Transport of 1-Timnodnoyl-Cholesterol, Cholesterol-Ester (20:5, Delta 5, 8, 11, 14, 17) | 1-Timnodnoyl-Cholesterol, Cholesterol-Ester (20:5, Delta 5,8,11,14,17) [cytosol] <-> 1-Timnodnoyl-Cholesterol, Cholesterol-Ester (20:5, Delta 5,8,11,14,17) [lysosome] | several | - | - | -
Transport of Cholesteryl Arachidonate, Cholesterol-Ester (20:4, Delta 5, 8, 11, 14) | Cholesteryl Arachidonate, Cholesterol-Ester (20:4, Delta 5,8,11,14) [extracellular] <-> Cholesteryl Arachidonate, Cholesterol-Ester (20:4, Delta 5,8,11,14) [cytosol] | several | - | - | -
Intracellular Transport of Cholesteryl Arachidonate, Cholesterol-Ester (20:4, Delta 5, 8, 11, 14) | Cholesteryl Arachidonate, Cholesterol-Ester (20:4, Delta 5,8,11,14) [cytosol] <-> Cholesteryl Arachidonate, Cholesterol-Ester (20:4, Delta 5,8,11,14) [lysosome] | several | - | - | -
Transport of Cholesteryl Docosahexanoate, Cholesterol-Ester (22:6, Delta 4, 7, 10, 13, 16, 19) | Cholesteryl Docosahexanoate, Cholesterol-Ester (22:6, Delta 4,7,10,13,16,19) [extracellular] <-> Cholesteryl Docosahexanoate, Cholesterol-Ester (22:6, Delta 4,7,10,13,16,19) [cytosol] | several | - | - | -
Intracellular Transport of Cholesteryl Docosahexanoate, Cholesterol-Ester (22:6, Delta 4, 7, 10, 13, 16, 19) | Cholesteryl Docosahexanoate, Cholesterol-Ester (22:6, Delta 4,7,10,13,16,19) [cytosol] <-> Cholesteryl Docosahexanoate, Cholesterol-Ester (22:6, Delta 4,7,10,13,16,19) [lysosome] | several | - | - | -
Transport of 3-Hydroxy Butyryl Carnitine | 3-Hydroxy Butyryl Carnitine [extracellular] <-> 3-Hydroxy Butyryl Carnitine [cytosol] | several | - | - | -
Transport of 3-Hydroxydodecanoylcarnitine | 3-Hydroxydodecanoylcarnitine [extracellular] <-> 3-Hydroxydodecanoylcarnitine [cytosol] | several | - | - | -
Transport of 3-Hydroxydecanoylcarnitine | 3-Hydroxydecanoylcarnitine [extracellular] <-> 3-Hydroxydecanoylcarnitine [cytosol] | several | - | - | -
Transport of 3-Hydroxyhexadecenoylcarnitine | 3-Hydroxyhexadecenoylcarnitine [extracellular] <-> 3-Hydroxyhexadecenoylcarnitine [cytosol] | several | - | - | -
Transport of 3-Hydroxyhexadecanoylcarnitine | 3-Hydroxyhexadecanoylcarnitine [extracellular] <-> 3-Hydroxyhexadecanoylcarnitine [cytosol] | several | - | - | -
Transport of 3-Hydroxy-Isovaleryl Carnitine | 3-Hydroxy-Isovaleryl Carnitine [extracellular] <-> 3-Hydroxy-Isovaleryl Carnitine [cytosol] | several | - | - | -
Transport of 3-Hydroxyoctadecadienoylcarnitine | 3-Hydroxyoctadecadienoylcarnitine [extracellular] <-> 3-Hydroxyoctadecadienoylcarnitine [cytosol] | several | - | - | -
Transport of 3-Hydroxyoctadecanoyl Carnitine | 3-Hydroxyoctadecanoyl Carnitine [extracellular] <-> 3-Hydroxyoctadecanoyl Carnitine [cytosol] | several | - | - | -
Transport of 3-Hydroxy-Octadecenoyl Carnitine | 3-Hydroxy-Octadecenoyl Carnitine [extracellular] -> 3-Hydroxy-Octadecenoyl Carnitine [cytosol] | several | - | - | - Closed in the default model.
Transport of 3-Hydroxy-Tetradecanoyl Carnitine | 3-Hydroxy-Tetradecanoyl Carnitine [extracellular] <-> 3-Hydroxy-Tetradecanoyl Carnitine [cytosol] | several | - | - | -
Transport of 3-Hydroxy Tetradecenoyl-7-Carnitine | 3-Hydroxy Tetradecenoyl-7-Carnitine [extracellular] <-> 3-Hydroxy Tetradecenoyl-7-Carnitine [cytosol] | several | - | - | -
Transport of 3-Hydroxy Trans7, 10-Hexadecadienoyl Carnitine | 3-Hydroxy Trans7,10-Hexadecadienoyl Carnitine [extracellular] -> 3-Hydroxy Trans7,10-Hexadecadienoyl Carnitine [cytosol] | several | - | - | - Closed in the default model.
Transport of 3-Hydroxy Trans5, 8Tetradecadienoyl Carnitine | 3-Hydroxy Trans5,8Tetradecadienoyl Carnitine [extracellular] <-> 3-Hydroxy Trans5,8Tetradecadienoyl Carnitine [cytosol] | several | - | - | -
Transport of Decenoyl Carnitine | Decenoyl Carnitine [extracellular] -> Decenoyl Carnitine [cytosol] | several | - | - | - Closed in the default model.
Transport of Decanoyl Carnitine | Decanoyl Carnitine [extracellular] <-> Decanoyl Carnitine [cytosol] | several | - | - | -
Transport of Sebacoyl Carnitine | Sebacoyl Carnitine [extracellular] <-> Sebacoyl Carnitine [cytosol] | several | - | - | -
Transport of Dodecanedioyl Carnitine | Dodecanedioyl Carnitine [extracellular] <-> Dodecanedioyl Carnitine [cytosol] | several | - | - | -
Transport of Hexadecanedioic Acid Mono-L-Carnitine Ester | Hexadecanedioic Acid Mono-L-Carnitine Ester [extracellular] <-> Hexadecanedioic Acid Mono-L-Carnitine Ester [cytosol] | several | - | - | -
Transport of Malonyl Carnitine | Malonyl Carnitine [extracellular] -> Malonyl Carnitine [cytosol] | several | - | - | - Closed in the default model.
Transport of Succinyl Carnitine | Succinyl Carnitine [extracellular] -> Succinyl Carnitine [cytosol] | several | - | - | - Closed in the default model.
Transport of Tiglyl Carnitine | Tiglyl Carnitine [extracellular] <-> Tiglyl Carnitine [cytosol] | several | - | - | -
Transport of Glutaryl Carnitine | Glutaryl Carnitine [extracellular] <-> Glutaryl Carnitine [cytosol] | several | - | - | -
Transport of Adipoyl Carnitine | Adipoyl Carnitine [extracellular] <-> Adipoyl Carnitine [cytosol] | several | - | - | -
Transport of Octenoyl Carnitine | Octenoyl Carnitine [extracellular] -> Octenoyl Carnitine [cytosol] | several | - | - | - Closed in the default model.
Transport of Octanoyl Carnitine | L-octanoylcarnitine [extracellular] <-> L-octanoylcarnitine [cytosol] | several | - | - | -
Transport of Suberyl Carnitine | Suberyl Carnitine [extracellular] <-> Suberyl Carnitine [cytosol] | several | - | - | -
Transport of Lauroyl Carnitine | Lauroyl Carnitine [extracellular] -> Lauroyl Carnitine [cytosol] | several | - | - | - Closed in the default model.
Transport of Dodecenoyl Carnitine | Dodecenoyl Carnitine [extracellular] -> Dodecenoyl Carnitine [cytosol] | several | - | - | - Closed in the default model.
Transport of Decadienoyl Carnitine | Decadienoyl Carnitine [extracellular] -> Decadienoyl Carnitine [cytosol] | several | - | - | - Closed in the default model.
Transport of Isovaleryl Carnitine | Isovaleryl Carnitine [extracellular] <-> Isovaleryl Carnitine [cytosol] | several | - | - | -
Transport of Tetradecadienoyl Carnitine | Tetradecadienoyl Carnitine [extracellular] -> Tetradecadienoyl Carnitine [cytosol] | several | - | - | - Closed in the default model.
Transport of Tetradecenoyl Carnitine | Tetradecenoyl Carnitine [extracellular] -> Tetradecenoyl Carnitine [cytosol] | several | - | - | - Closed in the default model.
Intracellular Transport for Benzoyl-Glycine | hippurate [mitochondria] <-> hippurate [cytosol] | several | - | - | -
Transport of Hippurate (Benzoylglycine), Extracellular | hippurate [cytosol] <-> hippurate [extracellular] | several | - | - | -
Transport of Phenylacetylglycine, Mitochondrial | phenylacetylglycine [mitochondria] -> phenylacetylglycine [cytosol] | several | - | - | - Closed in the default model.
Transport of phenylacetylglycine | phenylacetylglycine [cytosol] -> phenylacetylglycine [extracellular] | several | - | - | 19072164 Closed in the default model.
Transport of Hexanoate (N-C6:0), Mitochondrial | Hexanoate (N-C6:0) [mitochondria] -> Hexanoate (N-C6:0) [cytosol] | several | - | - | - Closed in the default model.
Transport of Hexanoate (N-C6:0), Extracellular | Hexanoate (N-C6:0) [cytosol] -> Hexanoate (N-C6:0) [extracellular] | several | - | - | - Closed in the default model.
Transport of Hexanoate (N-C6:0), Peroxisome | Hexanoate (N-C6:0) [peroxisome] -> Hexanoate (N-C6:0) [cytosol] | several | - | - | - Closed in the default model.
Intracellular Transport of Pacald | phenylacetaldehyde [cytosol] -> phenylacetaldehyde [mitochondria] | several | - | - | - Closed in the default model.
Transport of Homocystine | L-Homocystine [cytosol] <-> L-Homocystine [extracellular] | several | - | - | -
3-Methoxytyramine Secretion via Secretory Vesicle (ATP Driven) | 3 3-methoxytyramine [cytosol] + 2 ATP [cytosol] + 2 H2O [cytosol] -> 2 ADP [cytosol] + 2 H+ [cytosol] + 2 Pi [cytosol] + 3 3-methoxytyramine [extracellular] | several | - | - | 21749716
Homocysteine Transport, Extracellular | homocysteine [extracellular] <-> homocysteine [cytosol] | several | - | - | 21749716
Proton Diffusion | H+ [extracellular] -> H+ [cytosol] | several | - | - | 21749716 Closed in the default model.
Thiamine Monophosphate Transport (Passive - Red Blood Cell) | thiamin-P [extracellular] -> thiamin-P [cytosol] | several | - | - | 21749716 Closed in the default model.
Core4 (Mucin O-Glycan) Export | core 4 [Golgi apparatus] -> core 4 [extracellular] | several | - | - | 25901891 Closed in the default model.
Core5 (Mucin O-Glycan) Export | core 5 [Golgi apparatus] -> core 5 [extracellular] | several | - | - | 25901891 Closed in the default model.
Core7 (Mucin O-Glycan) Export | core 7 [Golgi apparatus] -> core 7 [extracellular] | several | - | - | 25901891 Closed in the default model.
Core8 (Mucin O-Glycan) Export | core 8 [Golgi apparatus] -> core 8 [extracellular] | several | - | - | 25901891 Closed in the default model.
Dst_Antigen (Mucin O-Glycan) Export | disialyl-T antigen [Golgi apparatus] -> disialyl-T antigen [extracellular] | several | - | - | 25901891
De-Fuc Form of Pa6 (W/O Peptide Linkage) Transport, Lysosome to Extracellular | de-Fuc form of PA6 (wo peptide linkage) [extracellular] <-> de-Fuc form of PA6 (wo peptide linkage) [cytosol] | several | - | - | 25901891
Stn_Antigen (Mucin O-Glycan) Export | sialyl-Tn antigen [Golgi apparatus] -> sialyl-Tn antigen [extracellular] | several | - | - | 25901891
Transport of F1Alpha, Lysosomal | F1alpha [extracellular] <-> F1alpha [lysosome] | several | 6.2.1.2 | - | -
Transport of F1Alpha, Golgi Apparatus | F1alpha [extracellular] -> F1alpha [Golgi apparatus] | several | - | - | - Closed in the default model.
MAR08259 | F1alpha [Golgi apparatus] -> F1alpha [lysosome] | several | - | - | - Closed in the default model.
Transport of gncore  1, Golgi Apparatus | glcnac-alpha-1,4-core 1 [Golgi apparatus] -> glcnac-alpha-1,4-core 1 [cytosol] | several | - | - | - Closed in the default model.
Extracellular Transport of gncore  1 | glcnac-alpha-1,4-core 1 [cytosol] -> glcnac-alpha-1,4-core 1 [extracellular] | several | - | - | - Closed in the default model.
Transport of 3-(4-Hydroxyphenyl)Lactate, Mitochondrial | 4-hydroxyphenyllactate [cytosol] + H+ [cytosol] <-> H+ [mitochondria] + 4-hydroxyphenyllactate [mitochondria] | several | - | - | -
Transport of 3-Hydroxy-Isobutyrate, Mitochondrial | 3-hydroxyisobutyrate [mitochondria] -> 3-hydroxyisobutyrate [cytosol] | several | - | - | -
Transport of 3-Hydroxy-2-Methylpropanoate, Diffusion | 3-hydroxyisobutyrate [cytosol] <-> 3-hydroxyisobutyrate [extracellular] | several | 3.1.1.4 | - | -
Transport of 3-Hydroxypropionate, Mitochondrial | hydracrylate [cytosol] <-> hydracrylate [mitochondria] | several | - | - | -
Transport of N-Acetyl-L-Glutamate, Mitochondrial | N-acetyl-L-glutamate [cytosol] -> N-acetyl-L-glutamate [mitochondria] | several | 6.2.1.2 | - | - Closed in the default model.
Transport of L-Homoserine, Mitochondrial | homoserine [mitochondria] -> homoserine [cytosol] | several | - | - | - Closed in the default model.
Transport of Phosphatidyl Glycerol Phosphate, Mitochondrial | PGP-CL pool [mitochondria] -> PGP-CL pool [cytosol] | several | 6.2.1.2 | - | - Closed in the default model.
Transport of O-Methylhippurate, Extracellular | O-methylhippurate [cytosol] -> O-methylhippurate [extracellular] | several | - | - | 4436409 Closed in the default model.
Transport of Prostaglandin E2, Mitochondrial | prostaglandin E2 [mitochondria] -> prostaglandin E2 [cytosol] | several | - | - | - Closed in the default model.
Transport of 5Alpha-Cholest-7-En-3Beta-Ol, Endoplasmatic Reticulum | lathosterol [cytosol] -> lathosterol [endoplasmic reticulum] | several | - | - | - Closed in the default model.
Transport of Phosphatidylglycerol, Endoplasmatic Reticulum | PG-CL pool [mitochondria] <-> PG-CL pool [cytosol] | several | - | - | -
Phosphatidylglycerol Transport | PG-CL pool [extracellular] <-> PG-CL pool [cytosol] | several | 3.1.3.18 | - | 2164460, 6290284
Phosphatidylglycerol Transport by ABCa3 | ATP [cytosol] + H2O [cytosol] + PG-CL pool [cytosol] -> ADP [cytosol] + H+ [cytosol] + Pi [cytosol] + PG-CL pool [extracellular] | several | - | ABCA3 | - Closed in the default model.
Transport of Phosphorylase-Limit Dextrin | glycogenin G4G4 [cytosol] <-> glycogenin G4G4 [extracellular] | several | - | - | -
Transport of 3Alpha, 7Alpha-Dihydroxy-5Beta-Cholestanate, Active Transport | 3alpha,7alpha-dihydroxy-5beta-cholestanate [cytosol] + ATP [cytosol] + H2O [cytosol] -> ADP [cytosol] + H+ [cytosol] + Pi [cytosol] + 3alpha,7alpha-dihydroxy-5beta-cholestanate [extracellular] | several | - | ABCB11 or ABCC3 or ABCC11 | 19498215
Transport of 3Alpha, 7Alpha-Dihydroxy-5Beta-Cholestanate, Sodium Symport | 3alpha,7alpha-dihydroxy-5beta-cholestanate [cytosol] + Na+ [cytosol] <-> Na+ [extracellular] + 3alpha,7alpha-dihydroxy-5beta-cholestanate [extracellular] | several | - | SLC10A1 | 19498215
Transport of 3Alpha, 7Alpha, 12Alpha-Trihydroxy-5Beta-Cholestanoate, Active Transport | 3alpha,7alpha,12alpha-trihydroxy-5beta-cholestanate [cytosol] + ATP [cytosol] + H2O [cytosol] -> ADP [cytosol] + H+ [cytosol] + Pi [cytosol] + 3alpha,7alpha,12alpha-trihydroxy-5beta-cholestanate [extracellular] | several | - | ABCB11 or ABCC3 or ABCC11 | 19498215
Transport of 3Alpha, 7Alpha, 12Alpha-Trihydroxy-5Beta-Cholestanoate, Sodium Symport | 3alpha,7alpha,12alpha-trihydroxy-5beta-cholestanate [cytosol] + Na+ [cytosol] <-> Na+ [extracellular] + 3alpha,7alpha,12alpha-trihydroxy-5beta-cholestanate [extracellular] | several | - | SLC10A1 | 19498215
Transport of 5Beta-Cholestane-3Alpha, 7Alpha, 26-Triol, Active Transport | 5beta-cholestane-3alpha,7alpha,26-triol [cytosol] + ATP [cytosol] + H2O [cytosol] -> ADP [cytosol] + H+ [cytosol] + Pi [cytosol] + 5beta-cholestane-3alpha,7alpha,26-triol [extracellular] | several | - | ABCB11 or ABCC3 or ABCC11 | 19498215
Transport of 5Beta-Cholestane-3Alpha, 7Alpha, 26-Triol, Sodium Symport | 5beta-cholestane-3alpha,7alpha,26-triol [cytosol] + Na+ [cytosol] <-> Na+ [extracellular] + 5beta-cholestane-3alpha,7alpha,26-triol [extracellular] | several | - | SLC10A1 | 19498215
Transport of 7-Ketolithocholate, Active Transport | ATP [cytosol] + H2O [cytosol] + 7-Ketolithocholate [cytosol] -> ADP [cytosol] + H+ [cytosol] + Pi [cytosol] + 7-Ketolithocholate [extracellular] | several | - | ABCB11 or ABCC3 or ABCC11 | 19498215
Transport of 7-Ketolithocholate, Sodium Symport | Na+ [cytosol] + 7-Ketolithocholate [cytosol] <-> Na+ [extracellular] + 7-Ketolithocholate [extracellular] | several | - | SLC10A1 | 19498215
Transport of Glycylleucine by the Apical Pept1 Amino Acid Transporters | H+ [extracellular] + Glycylleucine [extracellular] -> H+ [cytosol] + Glycylleucine [cytosol] | several | - | SLC15A1 | 7858848, 14965252, 14977407, 10330047
Transport of Phenylpyruvate via Proton Symport | H+ [extracellular] + phenylpyruvate [extracellular] <-> H+ [cytosol] + phenylpyruvate [cytosol] | several | - | SLC16A7 or SLC16A3 or SLC16A1 | 4418160
Transport of Phenylpyruvate via Proton Symport, Mitochondrial | H+ [mitochondria] + phenylpyruvate [mitochondria] <-> H+ [cytosol] + phenylpyruvate [cytosol] | several | - | MPC1 and MPC2 | 22883228, 25748677
Transport 3-Methoxy-4-Hydroxymandelate, Extracellular | vanillylmandelate [cytosol] -> vanillylmandelate [extracellular] | several | - | - | 15317907
Transport of Glyoxylate, Extracellular | glyoxalate [cytosol] -> glyoxalate [extracellular] | several | - | - | 17055076, 23966945
2-Methylbutyrylglycine Transport, Mitochondrial | 2-methylbutyrylglycine [mitochondria] -> 2-methylbutyrylglycine [cytosol] | several | - | - | - Closed in the default model.
3-Methyl-Crotonyl-Glycine Transport, Mitochondrial | 3-methylcrotonoylglycine [mitochondria] -> 3-methylcrotonoylglycine [cytosol] | several | - | - | - Closed in the default model.
Isovalerylglycine Transport, Mitochondrial | isovalerylglycine [mitochondria] -> isovalerylglycine [cytosol] | several | - | - | -
Transport of N-Acetyl-Tyrosine into Cytosol | N-Acetyl-Tyrosine [mitochondria] -> N-Acetyl-Tyrosine [cytosol] | several | - | - | 7705801, 2507878, 11005799 Closed in the default model.
Secretion of N-Acetyl-Tyrosine | N-Acetyl-Tyrosine [cytosol] -> N-Acetyl-Tyrosine [extracellular] | several | - | - | 7705801, 2507878, 11005799 Closed in the default model.
Transport of Succinylacetone | Succinylacetone [cytosol] -> Succinylacetone [extracellular] | several | - | - | -
Transport of Acetyl-Vanilalanine | N-Acetylvanilalanine [mitochondria] -> N-Acetylvanilalanine [cytosol] | several | - | - | - Closed in the default model.
Secretion of Acetyl-Vanilalanine | N-Acetylvanilalanine [cytosol] -> N-Acetylvanilalanine [extracellular] | several | - | - | - Closed in the default model.
Secretion of Vanil-Lactate | Vanil-Lactate [cytosol] -> Vanil-Lactate [extracellular] | several | - | - | - Closed in the default model.
Transport of 2-Hydroxy-3-Methyl-Valerate | 2-Hydroxy-3-Methyl-Valerate [cytosol] -> 2-Hydroxy-3-Methyl-Valerate [extracellular] | several | - | - | - Closed in the default model.
Transport of 2-Hydroxy-Isovalerate | 2-Hydroxy-Isovalerate [cytosol] <-> 2-Hydroxy-Isovalerate [extracellular] | several | - | - | -
Transport of 2-Methyl-3-Hydroxy-Butyrate, Mitochondrial | 2-Methyl-3-Hydroxy-Butyrate [mitochondria] -> 2-Methyl-3-Hydroxy-Butyrate [cytosol] | several | - | - | - Closed in the default model.
Transport of 2-Methyl-3-Hydroxy-Butyrate, Extracellular | 2-Methyl-3-Hydroxy-Butyrate [cytosol] -> 2-Methyl-3-Hydroxy-Butyrate [extracellular] | several | - | - | - Closed in the default model.
Transport of 2-Methyl-3-Oxo-Valerate, Mitochondrial | 2-Methyl-3-Oxo-Valerate [mitochondria] -> 2-Methyl-3-Oxo-Valerate [cytosol] | several | - | - | -
Transport of 2-Methyl-3-Hydroxy-Valerate | 2-Methyl-3-Hydroxy-Valerate [cytosol] -> 2-Methyl-3-Hydroxy-Valerate [extracellular] | several | - | - | -
Transport of 3-Hydroxy-3-Methyl-Glutarate | 3-Hydroxy-3-Methyl-Glutarate [cytosol] -> 3-Hydroxy-3-Methyl-Glutarate [extracellular] | several | - | - | -
Transport of 3-Methyl-Glutaconate, Mitochondrial | 3-Methyl-Glutaconate [mitochondria] -> 3-Methyl-Glutaconate [cytosol] | several | - | - | - Closed in the default model.
Transport of 3-Methyl-Glutaconate, Extracellular | 3-Methyl-Glutaconate [cytosol] -> 3-Methyl-Glutaconate [extracellular] | several | - | - | - Closed in the default model.
Transport of 3-Methyl-Glutarate | 3-Methyl-Glutarate [cytosol] -> 3-Methyl-Glutarate [extracellular] | several | - | - | - Closed in the default model.
Transport of Propionyl-Glycine, Mitochondrial | Propionyl-Glycine [mitochondria] -> Propionyl-Glycine [cytosol] | several | - | - | - Closed in the default model.
Transport of Propionyl-Glycine, Extracellular | Propionyl-Glycine [cytosol] -> Propionyl-Glycine [extracellular] | several | - | - | - Closed in the default model.
Transport of Mevalonate-Lactone | Mevalonate-Lactone [cytosol] -> Mevalonate-Lactone [extracellular] | several | - | - | 11522061 Closed in the default model.
Transport of Tiglylglycine, Mitochondrial | Tiglyl Glycine [mitochondria] -> Tiglyl Glycine [cytosol] | several | - | - | - Closed in the default model.
Transport of Tiglylglycine, Extracellular | Tiglyl Glycine [cytosol] -> Tiglyl Glycine [extracellular] | several | - | - | - Closed in the default model.
Transport of 3-Hydroxy-Glutarate, Mitochondrial | 3-Hydroxy-Glutarate [mitochondria] -> 3-Hydroxy-Glutarate [cytosol] | several | - | - | 16573641, 18348873, 16111821
Transport of 3-Hydroxy-Glutarate, Extracellular | 3-Hydroxy-Glutarate [cytosol] -> 3-Hydroxy-Glutarate [extracellular] | several | - | - | 16573641, 18348873, 16111821 Closed in the default model.
Transport of Glutaconate, Mitochondrial | Glutaconate [mitochondria] -> Glutaconate [cytosol] | several | - | - | 15922108 Closed in the default model.
Transport of Glutaconate, Extracellular | Glutaconate [cytosol] -> Glutaconate [extracellular] | several | - | - | 15922108 Closed in the default model.
Transport of 3-Hydroxy-Isovalerate, Mitochondrial | 3-Hydroxyisovaleric Acid [mitochondria] -> 3-Hydroxyisovaleric Acid [cytosol] | several | - | - | 4684367, 7116632 Closed in the default model.
Transport of 3-Hydroxy-Isovalerate, Extracellular | 3-Hydroxyisovaleric Acid [cytosol] -> 3-Hydroxyisovaleric Acid [extracellular] | several | - | - | 4684367, 7116632 Closed in the default model.
Transport of 3-Hydroxy-Adipate, Peroxisomal | 3-Hydroxy-Adipate [peroxisome] -> 3-Hydroxy-Adipate [cytosol] | several | - | - | 2739576
Transport of 3-Hydroxy-Adipate, Extracellular | 3-Hydroxy-Adipate [cytosol] -> 3-Hydroxy-Adipate [extracellular] | several | - | - | 2739576
Transportof 3-Hydroxy-Sebacic Acid, Peroxisomal | 3-Hydroxy-Sebacic Acid [peroxisome] -> 3-Hydroxy-Sebacic Acid [cytosol] | several | - | - | 8295400, 14708889, 1444166
Transport of 3-Hydroxy-Sebacic Acid, Extracellular | 3-Hydroxy-Sebacic Acid [cytosol] -> 3-Hydroxy-Sebacic Acid [extracellular] | several | 2.3.1.1 | - | 8295400, 14708889, 1444166
Transport of 3-Hydoxy-Suberic Acid, Peroxisomal | 3-Hydoxy-Suberic Acid [peroxisome] -> 3-Hydoxy-Suberic Acid [cytosol] | several | - | - | 2001377
Transport of 3-Hydoxy-Suberic Acid, Extracellular | 3-Hydoxy-Suberic Acid [cytosol] -> 3-Hydoxy-Suberic Acid [extracellular] | several | - | - | 2001377
Transport of 5-Hydroxy-Hexanoate, Extracellular | 5-Hydroxyhexanoic Acid [cytosol] -> 5-Hydroxyhexanoic Acid [extracellular] | several | 2.6.1.2 | - | 8371066 Closed in the default model.
Transport of 7-Hydroxy-Octanoate, Extracellular | 7-Hydroxy-Octanoate [cytosol] -> 7-Hydroxy-Octanoate [extracellular] | several | - | - | 8799296, 2094705 Closed in the default model.
Transport of Ethylmalonic Acid | Ethylmalonic Acid [cytosol] -> Ethylmalonic Acid [extracellular] | several | - | - | 500826, 8283379, 22133302, 8725270 Closed in the default model.
Transport of Hexanoyl-Glycine | Hexanoyl-Glycine [cytosol] -> Hexanoyl-Glycine [extracellular] | several | - | - | 500826, 8283379, 22133302, 8725270 Closed in the default model.
Transport of Methyl-Succinate | Methyl-Succinate [cytosol] -> Methyl-Succinate [extracellular] | several | - | - | 8799296, 2094705 Closed in the default model.
Transport of Suberyl-Glycine | Suberyl-Glycine [cytosol] -> Suberyl-Glycine [extracellular] | several | - | - | 2775902, 947635 Closed in the default model.
Transport of 4-Hydroxy-Butyrate, Mitochondrial | 4-Hydroxy-Butyrate [mitochondria] -> 4-Hydroxy-Butyrate [cytosol] | several | - | - | 9553943, 3126356
Transport of 4-Hydroxy-Butyrate, Extracellular | 4-Hydroxy-Butyrate [cytosol] -> 4-Hydroxy-Butyrate [extracellular] | several | - | - | 9553943, 3126356
1-Alkyl 2-Acylglycerol 3-Phosphocholine Transport | 1-alkyl-2-lysoglycerol-3-phosphocholine [cytosol] + ATP [cytosol] + H2O [cytosol] -> 1-alkyl-2-lysoglycerol-3-phosphocholine [extracellular] + ADP [cytosol] + H+ [cytosol] + Pi [cytosol] | several | 3.6.3.44, 3.6.3.1 | ABCB4 or ATP8B1 or ATP8B2 or ABCA1 or ATP10A | 9070263, 11355874, 25947375 Closed in the default model.
Transport of 1-Alkyl 2-Acteylglycerol 3-Phosphocholine | 2-acetyl-1-alkyl-sn-glycero-3-phosphocholine [cytosol] + ATP [cytosol] + H2O [cytosol] -> 2-acetyl-1-alkyl-sn-glycero-3-phosphocholine [extracellular] + ADP [cytosol] + H+ [cytosol] + Pi [cytosol] | several | 3.6.3.44, 3.6.3.1 | ABCB4 or ATP8B1 or ATP8B2 or ABCA1 or ATP10A | 9070263, 11355874, 25947375 Closed in the default model.
Transport of Sphingomyeline | SM pool [cytosol] -> SM pool [extracellular] | several | - | - | - Closed in the default model.
Extracellular Transport of Digalactosylceramidesulfate, Active Transport | ATP [cytosol] + digalactosylceramidesulfate [cytosol] + H2O [cytosol] -> ADP [cytosol] + digalactosylceramidesulfate [extracellular] + H+ [cytosol] + Pi [cytosol] | several | 3.6.3.44 | ABCB1 or ABCC1 | -
Extracellular Transport of Sphingomyeline, Active Transport | ATP [cytosol] + H2O [cytosol] + SM pool [cytosol] -> ADP [cytosol] + H+ [cytosol] + Pi [cytosol] + SM pool [extracellular] | several | 3.6.3.44 | ABCB1 or ABCC1 | -
Transport of 2-Hydroxy-Glutarate, Extracellular | 2-Hydroxy-Glutarate [cytosol] -> 2-Hydroxy-Glutarate [extracellular] | several | - | - | 16573641 Closed in the default model.
Transport of Glutarate, Extracellular | Glutarate [cytosol] -> Glutarate [extracellular] | several | - | - | - Closed in the default model.
Transport of 7Z, 10Z-Hexadecadienoic Acid into Cytosol | 7Z,10Z-Hexadecadienoic Acid [mitochondria] + H+ [inner mitochondria] -> H+ [mitochondria] + 7Z,10Z-Hexadecadienoic Acid [cytosol] | several | - | UCP1 | 20388489, 18628202, 11446442, 10428973 Closed in the default model.
Transport of 7Z, 10Z-Hexadecadienoic Acid into Extracellular Space | ATP [cytosol] + H2O [cytosol] + 7Z,10Z-Hexadecadienoic Acid [cytosol] -> ADP [cytosol] + H+ [cytosol] + Pi [cytosol] + 7Z,10Z-Hexadecadienoic Acid [extracellular] | several | - | - | 24653705, 9831619, 5555776, 23104810 Closed in the default model.
Transport of 7, 10, 13-Hexadecatrienoic Acid into Cytosol | (Z,Z,Z)-7,10,13-Hexadecatrienoic Acid [mitochondria] + H+ [inner mitochondria] -> H+ [mitochondria] + (Z,Z,Z)-7,10,13-Hexadecatrienoic Acid [cytosol] | several | - | UCP1 | 20388489, 18628202, 11446442, 10428973 Closed in the default model.
Transport of 7, 10, 13-Hexadecatrienoic Acid into Extracellular Space | ATP [cytosol] + H2O [cytosol] + (Z,Z,Z)-7,10,13-Hexadecatrienoic Acid [cytosol] -> ADP [cytosol] + H+ [cytosol] + Pi [cytosol] + (Z,Z,Z)-7,10,13-Hexadecatrienoic Acid [extracellular] | several | - | - | 24653705, 9831619, 5555776, 23104810 Closed in the default model.
Transport of Trans-Delta-2-Heptadecanoic Acid, Mitochondrial | Trans-Delta-2-Heptadecanoic Acid [mitochondria] + H+ [inner mitochondria] -> H+ [mitochondria] + Trans-Delta-2-Heptadecanoic Acid [cytosol] | several | - | UCP1 | 20388489, 18628202, 11446442, 10428973 Closed in the default model.
Transport of Trans-Delta-2-Heptadecanoic Acid, Extracellular | ATP [cytosol] + H2O [cytosol] + Trans-Delta-2-Heptadecanoic Acid [cytosol] -> ADP [cytosol] + H+ [cytosol] + Pi [cytosol] + Trans-Delta-2-Heptadecanoic Acid [extracellular] | several | - | - | 24653705, 9831619, 5555776, 23104810 Closed in the default model.
Transport of Trans, Cis, Cis-2, 11, 14-Eicosatrienoic Acid | ATP [cytosol] + H2O [cytosol] + Trans,Cis,Cis-2,11,14-Eicosatrienoic Acid [cytosol] -> ADP [cytosol] + H+ [cytosol] + Pi [cytosol] + Trans,Cis,Cis-2,11,14-Eicosatrienoic Acid [extracellular] | several | - | - | - Closed in the default model.
Transport of 5, 8, 11, 14, 17-Eicosapentenoic Acid, Mitochondrial | 5,8,11,14,17-Eicosapentenoic Acid [mitochondria] + H+ [inner mitochondria] -> H+ [mitochondria] + 5,8,11,14,17-Eicosapentenoic Acid [cytosol] | several | - | UCP1 | 20388489, 18628202, 11446442, 10428973 Closed in the default model.
Transport of 5, 8, 11, 14, 17-Eicosapentenoic Acid, Extracellular Space | ATP [cytosol] + H2O [cytosol] + 5,8,11,14,17-Eicosapentenoic Acid [cytosol] -> ADP [cytosol] + H+ [cytosol] + Pi [cytosol] + 5,8,11,14,17-Eicosapentenoic Acid [extracellular] | several | - | - | 24653705, 9831619, 5555776, 23104810 Closed in the default model.
Transport of Androst-4-Ene-3, 17-Dione, Extracellular | 4-androstene-3,17-dione [cytosol] + ATP [cytosol] + H2O [cytosol] -> ADP [cytosol] + H+ [cytosol] + Pi [cytosol] + 4-androstene-3,17-dione [extracellular] | several | - | ABCB1 | 15290871
Transport of 5Alpha-Androstane-3Alpha, 17Beta-Diol, Extracellular | 5alpha-androstane-3alpha,17beta-diol [cytosol] + ATP [cytosol] + H2O [cytosol] -> ADP [cytosol] + H+ [cytosol] + Pi [cytosol] + 5alpha-androstane-3alpha,17beta-diol [extracellular] | several | - | ABCB1 | 15290871
Transport of 2-Hydroxyestradiol-17Beta, Extracellular | 2-hydroxyestradiol-17beta [cytosol] + ATP [cytosol] + H2O [cytosol] -> ADP [cytosol] + H+ [cytosol] + Pi [cytosol] + 2-hydroxyestradiol-17beta [extracellular] | several | - | ABCB1 | 15290871 Closed in the default model.
Transport of 2-Methoxyestrone, Extracellular | 2-methoxyestrone [cytosol] + ATP [cytosol] + H2O [cytosol] -> ADP [cytosol] + H+ [cytosol] + Pi [cytosol] + 2-methoxyestrone [extracellular] | several | - | ABCB1 | 15290871 Closed in the default model.
Transport of 2-Methoxyestradiol-17Beta, Extracellular | 2-methoxyestradiol-17beta [cytosol] + ATP [cytosol] + H2O [cytosol] -> ADP [cytosol] + H+ [cytosol] + Pi [cytosol] + 2-methoxyestradiol-17beta [extracellular] | several | - | ABCB1 | 15290871

Subsystem: Transport reactions